One subsystem of 658655.0 (lanl/friendlyNets), a genome-scale metabolic model of Lachnospiraceae bacterium 1_4_56FAA: 43 reactions and 39 genes.
The model file names no subsystems; reactions are grouped by the subsystem or pathway that their identifiers have in BiGG, VMH, KEGG or MetaCyc, so a group may be only a fragment of its pathway.

1. ATP:CMP phosphotransferase, EC 2.7.4.14, 2.7.4.25
   ATP + CMP + H+ <=> ADP + CDP  (cytosol)
   Genes: EGN35525.1 or EGN36278.1 or EGN34574.1 or EGN36154.1 or EGN33618.1 or EGN31994.1

2. ATP:CDP phosphotransferase, EC 2.7.4.6
   ATP + CDP => ADP + CTP  (cytosol)

3. 2'-Deoxyuridine 5'-triphosphate:oxydized-thioredoxin 2'-oxidoreductase, EC 1.17.4.2
   trdrd + CTP => trdox + H2O + dCTP  (cytosol)
   Genes: EGN38162.1

4. dCTP:cytidine 5'-phosphotransferase, EC 2.7.1.48
   dCTP + Cytidine <=> CMP + H+ + dCDP  (cytosol)
   Genes: EGN32061.1 or EGN32062.1

5. ATP:dCMP phosphotransferase, EC 2.7.4.14, 2.7.4.25
   dCMP + ATP + H+ <=> dCDP + ADP  (cytosol)
   Genes: EGN35525.1 or EGN36278.1 or EGN34574.1 or EGN36154.1 or EGN33618.1 or EGN31994.1

6. dCTP:uridine 5'-phosphotransferase, EC 2.7.1.48
   Uridine + dCTP <=> H+ + UMP + dCDP  (cytosol)
   Genes: EGN32061.1 or EGN32062.1

7. dATP:uridine 5'-phosphotransferase, EC 2.7.1.48
   dATP + Uridine <=> dADP + H+ + UMP  (cytosol)
   Genes: EGN32061.1 or EGN32062.1

8. dGTP:uridine 5'-phosphotransferase, EC 2.7.1.48
   dGTP + Uridine <=> H+ + UMP + dGDP  (cytosol)
   Genes: EGN32061.1 or EGN32062.1

9. ATP:UMP phosphotransferase, EC 2.7.4.14, 2.7.4.22, 2.7.4.4
   ATP + H+ + UMP <=> ADP + UDP  (cytosol)
   Genes: EGN35540.1

10. dUTP:uridine 5'-phosphotransferase, EC 2.7.1.48
   Uridine + dUTP <=> H+ + UMP + dUDP  (cytosol)
   Genes: EGN32061.1 or EGN32062.1

11. dUTP:cytidine 5'-phosphotransferase, EC 2.7.1.48
   dUTP + Cytidine <=> dUDP + CMP + H+  (cytosol)
   Genes: EGN32061.1 or EGN32062.1

12. dGTP:cytidine 5'-phosphotransferase, EC 2.7.1.48
   dGTP + Cytidine <=> CMP + H+ + dGDP  (cytosol)
   Genes: EGN32061.1 or EGN32062.1

13. dATP:cytidine 5'-phosphotransferase, EC 2.7.1.48
   dATP + Cytidine <=> CMP + H+ + dADP  (cytosol)
   Genes: EGN32061.1 or EGN32062.1

14. NADPH:oxidized-thioredoxin oxidoreductase, EC 1.6.4.5, 1.8.1.9
   NADPH + H+ + trdox <=> NADP + trdrd  (cytosol)
   Genes: EGN38141.1 or EGN38174.1

15. 2'-Deoxyuridine 5'-triphosphate:oxydized-thioredoxin 2'-oxidoreductase, EC 1.17.4.2
   UTP + trdrd => H2O + dUTP + trdox  (cytosol)
   Genes: EGN38162.1

16. dUTP nucleotidohydrolase, EC 3.6.1.19, 3.6.1.23
   H2O + dUTP => PPi + 2 H+ + dUMP  (cytosol)
   Genes: EGN30485.1 or EGN32083.1

17. 5,10-Methylenetetrahydrofolate:dUMP C-methyltransferase, EC 2.1.1.45
   5-10-Methylenetetrahydrofolate + dUMP => dTMP + Dihydrofolate  (cytosol)
   Genes: EGN35509.1

18. ATP:dTMP phosphotransferase, EC 2.7.4.12, 2.7.4.13, 2.7.4.9
   ATP + H+ + dTMP => ADP + dTDP  (cytosol)

19. ATP:dTDP phosphotransferase, EC 2.7.4.6
   ATP + dTDP => ADP + TTP  (cytosol)

20. dTTP:uridine 5'-phosphotransferase, EC 2.7.1.48
   Uridine + TTP => H+ + UMP + dTDP  (cytosol)
   Genes: EGN32061.1 or EGN32062.1

21. dTTP:cytidine 5'-phosphotransferase, EC 2.7.1.48
   TTP + Cytidine => CMP + H+ + dTDP  (cytosol)
   Genes: EGN32061.1 or EGN32062.1

22. dCMP aminohydrolase, EC 3.5.4.12
   H2O + H+ + dCMP => dUMP + NH3  (cytosol)
   Genes: EGN30434.1

23. (S)-Dihydroorotate amidohydrolase, EC 3.5.2.3
   S-Dihydroorotate + H2O <=> N-Carbamoyl-L-aspartate + H+  (cytosol)
   Genes: EGN34230.1 or EGN34231.1

24. P1,P4-bis(5'-uridyl)-tetraphosphate uridylohydrolase, EC 3.6.1.17
   UppppU + H2O => UTP + H+ + UMP  (cytosol)
   Genes: EGN30418.1

25. UTP:uridine 5'-phosphotransferase, EC 2.7.1.48
   UTP + Uridine => UDP + H+ + UMP  (cytosol)
   Genes: EGN32061.1 or EGN32062.1

26. UTP:L-glutamine amido-ligase (ADP-forming), EC 6.3.4.2
   H2O + ATP + L-Glutamine + UTP => ADP + Phosphate + L-Glutamate + CTP + 2 H+  (cytosol)
   Genes: EGN35572.1

27. UTP:ammonia ligase(ADP-forming), EC 6.3.4.2
   ATP + NH3 + UTP => ADP + Phosphate + CTP + 2 H+  (cytosol)
   Genes: EGN35572.1

28. hydrogen-carbonate:L-glutamine amido-ligase (ADP-forming, carbamate-phosphorylating), EC 6.3.5.5
   H2O + 2 ATP + L-Glutamine + H2CO3 => 2 ADP + Phosphate + L-Glutamate + 2 H+ + Carbamoylphosphate  (cytosol)
   Genes: (EGN35567.1 or EGN35568.1 or EGN32452.1 or EGN35566.1 or EGN35565.1) and EGN35569.1

29. Carbamoyl-phosphate:L-aspartate carbamoyltransferase, EC 2.1.3.2
   L-Aspartate + Carbamoylphosphate => Phosphate + H+ + N-Carbamoyl-L-aspartate  (cytosol)
   Genes: EGN36188.1 or EGN36187.1

30. (S)-dihydroorotate:NAD+ oxidoreductase, EC 1.3.1.14, 1.3.3.2
   NAD + S-Dihydroorotate <=> NADH + H+ + Orotate  (cytosol)
   Genes: EGN37939.1 or EGN37938.1

31. Orotidine-5'-phosphate:diphosphate phospho-alpha-D-ribosyl-transferase, EC 2.4.2.10
   Orotate + PRPP => PPi + H+ + Orotidylic acid  (cytosol)
   Genes: EGN37922.1

32. orotidine-5'-phosphate carboxy-lyase (UMP-forming), EC 4.1.1.23
   Orotidylic acid + H+ => UMP + CO2  (cytosol)
   Genes: EGN37940.1

33. Deoxycytidine aminohydrolase, EC 3.5.4.14, 3.5.4.5
   Deoxycytidine + H2O + H+ => Deoxyuridine + NH3  (cytosol)
   Genes: EGN31289.1

34. deoxyuridine:orthophosphate 2-deoxy-D-ribosyltransferase, EC 2.4.2.1, 2.4.2.23, 2.4.2.3
   Phosphate + Deoxyuridine <=> Uracil + deoxyribose-1-phosphate  (cytosol)
   Genes: EGN36196.1

35. uracil hydro-lyase (adding D-ribose 5-phosphate;pseudouridine-5'-phosphate-forming), EC 3.2.-.-, 4.2.1.70
   Uracil + ribose-5-phosphate => Pseudouridine 5'-phosphate + H2O  (cytosol)
   Genes: EGN33657.1 or EGN37307.1

36. UMP:diphosphate phospho-alpha-D-ribosyltransferase, EC 2.4.2.9
   Uracil + PRPP => PPi + H+ + UMP  (cytosol)
   Genes: EGN30435.1

37. Uridine:phosphate alpha-D-ribosyltransferase, EC 2.4.2.2, 2.4.2.3
   Phosphate + Uridine <=> Uracil + Ribose 1-phosphate  (cytosol)
   Genes: EGN31288.1

38. ATP:deoxyuridine 5'-phosphotransferase, EC 2.7.1.21
   ATP + Deoxyuridine => ADP + H+ + dUMP  (cytosol)

39. 5,6-Dihydrouracil amidohydrolase, EC 3.5.2.2
   Hydrouracil + H2O => 3-Ureidopropanoate + H+  (cytosol)
   Genes: EGN35231.1

40. Cytidine aminohydrolase, EC 3.5.4.5
   H2O + H+ + Cytidine => NH3 + Uridine  (cytosol)
   Genes: EGN31289.1

41. 5,6-Dihydrothymine amidohydrolase, EC 3.5.2.2
   Dihydrothymine + H2O => 3-Ureidoisobutyrate + H+  (cytosol)
   Genes: EGN35231.1

42. Cytidine-5'-monophosphate phosphoribohydrolase, EC 3.2.2.10
   ribose-5-phosphate + Cytosine => H2O + CMP  (cytosol)

43. ATP:UDP phosphotransferase, EC 2.7.4.6
   ATP + UDP => ADP + UTP  (cytosol)

Genes: EGN35525.1, EGN36278.1, EGN34574.1, EGN36154.1, EGN33618.1, EGN31994.1, EGN32061.1, EGN32062.1, EGN38162.1, EGN37940.1, EGN30434.1, EGN37922.1, EGN34230.1, EGN34231.1, EGN33657.1, EGN37307.1, EGN30435.1, EGN35572.1, EGN36188.1, EGN36187.1, EGN30418.1, EGN35567.1, EGN35568.1, EGN32452.1, EGN35566.1, EGN35565.1, EGN35569.1, EGN31288.1, EGN37939.1, EGN37938.1, EGN31289.1, EGN35231.1, EGN35540.1, EGN36196.1, EGN30485.1, EGN32083.1, EGN38141.1, EGN38174.1, EGN35509.1

Subsystem: Pyrimidine metabolism